A KEGG organism pathway
Organism: Bartonella henselae BM1374165 (Prokaryotes > Bacteria > Alphaproteobacteria > Bartonella)
Derived from the reference map by orthology, which does not show that the pathway is active here.

## Reaction sequence 1 (genes listed for only part of it)
Step 1: D-Glyceraldehyde 3-phosphate + Pyruvate <=> 1-Deoxy-D-xylulose 5-phosphate. Pyruvate + D-Glyceraldehyde 3-phosphate <=> 1-Deoxy-D-xylulose 5-phosphate + CO2 (R05636, EC 2.2.1.7). Catalysed by 1-deoxy-D-xylulose-5-phosphate synthase: dxs (BM1374165_00414).
Step 2: 1-Deoxy-D-xylulose 5-phosphate => 2-C-Methyl-D-erythritol 4-phosphate. Reaction R05688. No gene is listed for this step.
Step 3: 2-C-Methyl-D-erythritol 4-phosphate => 4-(Cytidine 5'-diphospho)-2-C-methyl-D-erythritol. 2-C-Methyl-D-erythritol 4-phosphate + CTP <=> 4-(Cytidine 5'-diphospho)-2-C-methyl-D-erythritol + Diphosphate (R05633, EC 2.7.7.60). Catalysed by 2-C-methyl-D-erythritol 4-phosphate cytidylyltransferase / 2-C-methyl-D-erythritol 2,4-cyclodiphosphate synthase: ispDF (BM1374165_00568).
Step 4: 4-(Cytidine 5'-diphospho)-2-C-methyl-D-erythritol => 2-Phospho-4-(cytidine 5'-diphospho)-2-C-methyl-D-erythritol. 4-(Cytidine 5'-diphospho)-2-C-methyl-D-erythritol + ATP <=> 2-Phospho-4-(cytidine 5'-diphospho)-2-C-methyl-D-erythritol + ADP (R05634, EC 2.7.1.148). Catalysed by 4-diphosphocytidyl-2-C-methyl-D-erythritol kinase: ispE (BM1374165_00400).
Step 5: 2-Phospho-4-(cytidine 5'-diphospho)-2-C-methyl-D-erythritol => 2-C-Methyl-D-erythritol 2,4-cyclodiphosphate. 2-Phospho-4-(cytidine 5'-diphospho)-2-C-methyl-D-erythritol <=> 2-C-Methyl-D-erythritol 2,4-cyclodiphosphate + CMP (R05637, EC 4.6.1.12). Catalysed by 2-C-methyl-D-erythritol 4-phosphate cytidylyltransferase / 2-C-methyl-D-erythritol 2,4-cyclodiphosphate synthase: ispDF.
Step 6: 2-C-Methyl-D-erythritol 2,4-cyclodiphosphate => 1-Hydroxy-2-methyl-2-butenyl 4-diphosphate. 2-C-Methyl-D-erythritol 2,4-cyclodiphosphate + 2 Reduced ferredoxin <=> 1-Hydroxy-2-methyl-2-butenyl 4-diphosphate + H2O + 2 Oxidized ferredoxin (R08689, EC 1.17.7.1). Catalysed by (E)-4-hydroxy-3-methylbut-2-enyl-diphosphate synthase: ispG (BM1374165_01582). Alternatively: 1-Hydroxy-2-methyl-2-butenyl 4-diphosphate + H2O + Oxidized flavodoxin <=> 2-C-Methyl-D-erythritol 2,4-cyclodiphosphate + Reduced flavodoxin (R10859, EC 1.17.7.3). Catalysed by (E)-4-hydroxy-3-methylbut-2-enyl-diphosphate synthase: ispG.
Step 7: 1-Hydroxy-2-methyl-2-butenyl 4-diphosphate => Isopentenyl diphosphate. 1-Hydroxy-2-methyl-2-butenyl 4-diphosphate + 2 Reduced ferredoxin + 2 H+ <=> Isopentenyl diphosphate + 2 Oxidized ferredoxin + H2O (R05884, EC 1.17.7.4). Catalysed by 4-hydroxy-3-methylbut-2-en-1-yl diphosphate reductase: ispH (BM1374165_00420).
Step 8: Isopentenyl diphosphate <=> Dimethylallyl diphosphate. Reaction R01123. No gene is listed for this step.

## Reaction sequence 2 (genes listed for only part of it)
Step 1: Dimethylallyl diphosphate + Isopentenyl diphosphate => Geranyl diphosphate. Dimethylallyl diphosphate + Isopentenyl diphosphate <=> Diphosphate + Geranyl diphosphate (R01658, EC 2.5.1.1). Catalysed by farnesyl diphosphate synthase: ispA_1 (BM1374165_01575).
Step 2: Geranyl diphosphate + Isopentenyl diphosphate => trans,trans-Farnesyl diphosphate. Geranyl diphosphate + Isopentenyl diphosphate <=> Diphosphate + trans,trans-Farnesyl diphosphate (R02003, EC 2.5.1.10). Catalysed by farnesyl diphosphate synthase: ispA_1.
Step 3: trans,trans-Farnesyl diphosphate + Isopentenyl diphosphate => Geranylgeranyl diphosphate. Reaction R02061. No gene is listed for this step.

## Further reactions
  1-Hydroxy-2-methyl-2-butenyl 4-diphosphate => Dimethylallyl diphosphate. Dimethylallyl diphosphate + 2 Oxidized ferredoxin + H2O <=> 1-Hydroxy-2-methyl-2-butenyl 4-diphosphate + 2 Reduced ferredoxin + 2 H+ (R08210, EC 1.17.7.4). Catalysed by 4-hydroxy-3-methylbut-2-en-1-yl diphosphate reductase: ispH.
  trans,trans-Farnesyl diphosphate => all-trans-Octaprenyl diphosphate. trans,trans-Farnesyl diphosphate + 5 Isopentenyl diphosphate <=> all-trans-Octaprenyl diphosphate + 5 Diphosphate (R09248, EC 2.5.1.90). Catalysed by octaprenyl-diphosphate synthase: ispB (BM1374165_00397).

The pathway described above: Terpenoid backbone biosynthesis - Bartonella henselae BM1374165
KEGG pathway bhs00900
Class: Metabolism > Metabolism of terpenoids and polyketides
